Path2Models BMID000000141196: Reactions with no subsystem (part 3 of 6)
Organism: Frankia sp. (strain CcI3)
786 reactions and 639 genes.

261. MNXR64052_i, EC 1.1.1.100
   H(+) + a cis-delta7-3-oxo-C26:1-[acp] + NADPH <-> a cis-delta7-3-hydroxyC26:1-[acp] + NADP(+)  (intracellular)

262. MNXR64011_i, EC 1.1.1.100
   H(+) + a cis,cis-delta13,31-3-oxo-C50:2-[acp] + NADPH <-> a cis,cis-delta13,31-3-hydroxy C50:2-[acp] + NADP(+)  (intracellular)
   Genes: MetaCyc_GI1F_1929_MONOMER or MetaCyc_GI1F_2152_MONOMER

263. MNXR64037_i, EC 1.1.1.100
   H(+) + a cis,cis-delta9,21-3-oxo-C40:2-[acp] + NADPH <-> a cis,cis-delta9,21-3-hydroxyC40:2-[acp] + NADP(+)  (intracellular)
   Genes: MetaCyc_GI1F_1929_MONOMER or MetaCyc_GI1F_2152_MONOMER

264. MNXR64025_i, EC 1.1.1.100
   H(+) + a cis,cis-delta17,35-3-oxo-C54:2-[acp] + NADPH <-> a cis,cis-delta17,35-3-hydroxyC54:2-[acp] + NADP(+)  (intracellular)
   Genes: MetaCyc_GI1F_1929_MONOMER or MetaCyc_GI1F_2152_MONOMER

265. MNXR64058_i, EC 1.1.1.100
   H(+) + a cis,cis-delta5,17-3-oxo-C36:2-[acp] + NADPH <-> a cis,cis-delta5,17-3-hydroxyC36:2[acp] + NADP(+)  (intracellular)
   Genes: MetaCyc_GI1F_1929_MONOMER or MetaCyc_GI1F_2152_MONOMER

266. MNXR64075_i, EC 1.1.1.100
   H(+) + a cis,cis-delta11,23-3-oxo-C42:2-[acp] + NADPH <-> a cis,cis-delta11,23-3-hydroxyC42:2-[acp] + NADP(+)  (intracellular)
   Genes: MetaCyc_GI1F_1929_MONOMER or MetaCyc_GI1F_2152_MONOMER

267. reduced-riboflavin:NADP+ oxidoreductase, EC 1.5.1.30, 1.5.1.41
   2 H(+) + riboflavin + NADPH <-> H(+) + reduced riboflavin + NADP(+)  (intracellular)
   Genes: MetaCyc_GI1F_214_MONOMER or MetaCyc_GI1F_1684_MONOMER or MetaCyc_GI1F_1919_MONOMER or MetaCyc_GI1F_3497_MONOMER or MetaCyc_GI1F_4223_MONOMER

268. MNXR18770_i, EC 1.1.1.-
   H(+) + NADPH + 4-(3'-acetyl-5'-hydroxy-4'-oxo-1',4'-dihydronapthalen-2'-yl)-3-oxobutanoate <-> NADP(+) + (S)-4-(3'-acetyl-5'-hydroxy-4'-oxo-1',4'-dihydronapthalen-2'-yl)-3-hydroxybutanoate  (intracellular)
   Genes: MetaCyc_GI1F_4199_MONOMER

269. MNXR62515_i, EC 1.17.1.-
   H(+) + an NDP-4-dehydro-6-deoxy-α-D-glucose + NADPH <-> an NDP-4-dehydro-2,6-dideoxy-α-D-glucose + H2O + NADP(+)  (intracellular)
   Genes: MetaCyc_GI1F_4192_MONOMER

270. MNXR61944_i, EC 2.3.1.86
   H(+) + NADH(2-) + acetyl-CoA(4-) + NADPH + malonyl-CoA <-> CoA + CO(2) + acyl-CoA + NADP(+) + NAD(+)  (intracellular)
   Genes: MetaCyc_GI1F_3016_MONOMER

271. Acyl-CoA hydrolase, EC 3.1.2.18, 3.1.2.19, 3.1.2.20
   H2O + acyl-CoA <-> H(+) + CoA + fatty acid anion  (intracellular)
   Genes: MetaCyc_GI1F_4031_MONOMER

272. MNXR61872_i, EC 3.5.1.14
   H2O + an N-acylated aliphatic-L-amino acid <-> fatty acid anion + an aliphatic L-amino acid  (intracellular)
   Genes: MetaCyc_GI1F_711_MONOMER

273. Monocarboxylic acid amide amidohydrolase, EC 3.5.1.4
   H2O + monocarboxylic acid amide <-> H(+) + NH4(+) + fatty acid anion  (intracellular)
   Genes: MetaCyc_GI1F_2436_MONOMER or MetaCyc_GI1F_180_MONOMER

274. MNXR63220_i, EC 1.2.1.3
   H2O + fatty aldehyde + NAD(+) <-> H(+) + NADH(2-) + fatty acid anion  (intracellular)
   Genes: MetaCyc_GI1F_2818_MONOMER or MetaCyc_GI1F_2978_MONOMER

275. aldehyde:NADP+ oxidoreductase, EC 1.2.1.4, 1.2.1.5
   H2O + aldehyde + NADP(+) <-> 2 H(+) + NADPH + fatty acid anion  (intracellular)
   Genes: MetaCyc_GI1F_1058_MONOMER or MetaCyc_GI1F_3876_MONOMER

276. Acyl phosphate phosphohydrolase, EC 3.6.1.7
   H(+) + fatty acid anion + phosphate <-> acyl monophosphate + H2O  (intracellular)
   Genes: MetaCyc_GI1F_3641_MONOMER

277. MNXR61847_i, EC 2.8.3.8
   acetate + a 2,3,4-saturated fatty acyl CoA <-> acetyl-CoA(4-) + fatty acid anion  (intracellular)
   Genes: MetaCyc_GI1F_2536_MONOMER

278. MNXR24111_i, EC 2.3.1.12
   CoA + a [pyruvate dehydrogenase E2 protein] N6-S-acetyldihydrolipoyl-L-lysine <-> a [pyruvate dehydrogenase E2 protein] N6-dihydrolipoyl-L-lysine + acetyl-CoA(4-)  (intracellular)
   Genes: MetaCyc_GI1F_3093_MONOMER

279. MNXR24110_i, EC 1.8.1.4
   H(+) + NADH(2-) + a [pyruvate dehydrogenase E2 protein] N6-lipoyl-L-lysine <-> a [pyruvate dehydrogenase E2 protein] N6-dihydrolipoyl-L-lysine + NAD(+)  (intracellular)
   Genes: MetaCyc_GI1F_3093_MONOMER or MetaCyc_GI1F_3171_MONOMER

280. MNXR22324_i, EC 1.1.1.35
   H(+) + NADH(2-) + 3,22-dioxochol-4-en-24-oyl-CoA <-> NAD(+) + 22-hydroxy-3-oxochol-4-en-24-oyl-CoA  (intracellular)
   Genes: MetaCyc_GI1F_1018_MONOMER or MetaCyc_GI1F_1354_MONOMER or MetaCyc_GI1F_3742_MONOMER or MetaCyc_GI1F_4197_MONOMER

281. MNXR22917_i, EC 1.8.1.4
   H(+) + NADH(2-) + a [2-oxoglutarate dehydrogenase E2 protein] N6-lipoyl-L-lysine <-> a [2-oxoglutarate dehydrogenase E2 protein] N6-dihydrolipoyl-L-lysine + NAD(+)  (intracellular)
   Genes: MetaCyc_GI1F_3171_MONOMER

282. MNXR61473_i, EC 1.8.1.4
   H(+) + NADH(2-) + a [lipoyl-carrier protein] N6-lipoyl-L-lysine <-> a [lipoyl-carrier protein] N6-dihydrolipoyl-L-lysine + NAD(+)  (intracellular)
   Genes: MetaCyc_GI1F_3171_MONOMER

283. MNXR61444_i, EC 1.1.1.211, 1.1.1.35
   H(+) + NADH(2-) + 3-oxo-fatty acyl-CoA(4-) <-> a (3S)-3-hydroxyacyl-CoA + NAD(+)  (intracellular)
   Genes: MetaCyc_GI1F_1018_MONOMER or MetaCyc_GI1F_1354_MONOMER or MetaCyc_GI1F_3742_MONOMER or MetaCyc_GI1F_4197_MONOMER

284. MNXR20333_i, EC 4.2.1.17, 4.2.1.74
   H2O + a trans-2-enoyl-CoA <-> a (3S)-3-hydroxyacyl-CoA  (intracellular)
   Genes: MetaCyc_GI1F_2489_MONOMER or MetaCyc_GI1F_2490_MONOMER or MetaCyc_GI1F_115_MONOMER or MetaCyc_GI1F_1707_MONOMER or MetaCyc_GI1F_2488_MONOMER or MetaCyc_GI1F_2895_MONOMER or MetaCyc_GI1F_3466_MONOMER or MetaCyc_GI1F_3710_MONOMER

285. MNXR20609_i, EC 5.1.2.3
   a (3R)-3-hydroxyacyl-CoA <-> a (3S)-3-hydroxyacyl-CoA  (intracellular)
   Genes: MetaCyc_GI1F_1354_MONOMER

286. MNXR22320_i, EC 1.1.1.35
   H(+) + NADH(2-) + 3,24-dioxocholest-4-en-26-oyl-CoA <-> NAD(+) + 24-hydroxy-3-oxocholest-4-en-26-oyl-CoA  (intracellular)
   Genes: MetaCyc_GI1F_1018_MONOMER or MetaCyc_GI1F_1354_MONOMER or MetaCyc_GI1F_3742_MONOMER or MetaCyc_GI1F_4197_MONOMER

287. Hydrogen:NAD+ oxidoreductase, EC 1.12.1.2, 1.8.1.15
   H(+) + NADH(2-) <-> NAD(+) + H2  (intracellular)
   Genes: MetaCyc_GI1F_1098_MONOMER

288. MNXR62576_i
   2 H(+) + a reduced hydrogenase 3 <-> an oxidized hydrogenase 3 + H2  (intracellular)
   Genes: MetaCyc_GI1F_1098_MONOMER

289. MNXR22038_i
   H(+) + a reduced hydrogenase 3 + CO(2) <-> an oxidized hydrogenase 3 + formate  (intracellular)
   Genes: MetaCyc_GI1F_2956_MONOMER

290. glycinamide ribonucleotide transformylase, EC 2.1.2.-
   H(+) + N(2)-formyl-N(1)-(5-phospho-D-ribosyl)glycinamide(2-) + ADP + phosphate <-> ATP + formate + N(1)-(5-phospho-D-ribosyl)glycinamide(1-)  (intracellular)

291. R09094
   H(+) + formate <-> CO(2) + H2  (intracellular)
   Genes: MetaCyc_GI1F_880_MONOMER

292. MNXR22552_i, EC 1.1.1.-
   NADH(2-) + CO(2) + D-ribulose 5-phosphate(2-) <-> 6-phosphonatooxy-D-gluconate + NAD(+)  (intracellular)

293. L-Histidinol:NAD+ oxidoreductase, EC 1.1.1.23
   3 H(+) + 2 NADH(2-) + L-histidine zwitterion <-> L-histidinol(1+) + H2O + 2 NAD(+)  (intracellular)
   Genes: MetaCyc_GI1F_3062_MONOMER

294. fluoroacetaldehyde:NAD+ oxidoreductase, EC 1.2.1.69
   H2O + fluoroacetaldehyde + NAD(+) <-> 2 H(+) + NADH(2-) + fluoroacetate  (intracellular)

295. MNXR62675_i, EC 1.2.1.-
   H(+) + NADH(2-) + propanoyl-CoA <-> CoA + NAD(+) + propanal  (intracellular)

296. MNXR21665_i
   H(+) + NADH(2-) + 5-chloro-5-deoxy-D-ribono-γ-lactone <-> 5-chloro-5-deoxy-D-ribose + NAD(+)  (intracellular)
   Genes: MetaCyc_GI1F_3852_MONOMER

297. MNXR21668_i, EC 3.1.3.-
   5-chloro-5-deoxy-D-ribose + phosphate <-> 5-chloro-5-deoxyribose 1-phosphate + H2O  (intracellular)

298. MNXR21667_i, EC 2.4.2.1
   5'-chloro-5'-deoxyadenosine + phosphate <-> 5-chloro-5-deoxyribose 1-phosphate + adenine  (intracellular)
   Genes: MetaCyc_GI1F_708_MONOMER

299. MNXR21687_i, EC 2.4.2.1
   5'-deoxy-5'-fluoroadenosine + phosphate <-> 5-fluoro-5-deoxy-D-ribose-1-phosphate + adenine  (intracellular)
   Genes: MetaCyc_GI1F_708_MONOMER

300. MNXR21688_i, EC 5.3.1.-
   5-fluoro-5-deoxy-D-ribose-1-phosphate <-> 5-fluoro-5-deoxy-d-ribulose-1-phosphate  (intracellular)

301. MNXR21689_i
   fluoroacetaldehyde + glycerone phosphate <-> 5-fluoro-5-deoxy-d-ribulose-1-phosphate  (intracellular)

302. MNXR24120_i, EC 2.4.99.17
   2 H(+) + an epoxyqueuosine34 in tRNA + adenine + L-methionine zwitterion <-> a 7-aminomethyl-7-deazaguanosine34 in tRNA + S-adenosyl-L-methionine  (intracellular)

303. MNXR63854_i, EC 2.4.2.29
   7-ammoniomethyl-7-deazaguanine + a guanine34 in tRNA <-> a 7-aminomethyl-7-deazaguanosine34 in tRNA + guanine  (intracellular)
   Genes: MetaCyc_GI1F_3420_MONOMER

304. MNXR24172_i, EC 3.2.2.1
   H2O + guanosine <-> aldehydo-D-ribose + guanine  (intracellular)

305. MNXR5507_i, EC 3.2.2.-
   H2O + cytidine <-> aldehydo-D-ribose + cytosine  (intracellular)

306. MNXR6175_i, EC 3.2.2.3
   H2O + uridine <-> uracil + aldehydo-D-ribose  (intracellular)

307. MNXR24255_i
   beta-D-ribose <-> aldehydo-D-ribose  (intracellular)

308. MNXR20082_i, EC 3.2.2.7
   H2O + adenosine <-> adenine + aldehydo-D-ribose  (intracellular)

309. MNXR24137_i, EC 3.2.2.27
   uracil + an AP(apurinic or apyrimidinic) site created by glycosylic bond cleavage <-> a DNA with uracil  (intracellular)
   Genes: MetaCyc_GI1F_3971_MONOMER

310. MNXR62085_i, EC 2.4.2.29
   H(+) + queuine + a guanine34 in tRNA <-> guanine + queuosine at position 34 of a tRNA  (intracellular)
   Genes: MetaCyc_GI1F_3420_MONOMER

311. MNXR49556_i
   an epoxyqueuosine34 in tRNA <-> queuosine at position 34 of a tRNA  (intracellular)

312. MNXR49040_i, EC 2.8.1.6
   H(+) + biotin + 2 5'-deoxyadenosine + 2 L-methionine zwitterion + an unsulfurated sulfur acceptor <-> dethiobiotin(1-) + 2 S-adenosyl-L-methionine + S-sulfanyl-[acceptor]  (intracellular)
   Genes: MetaCyc_GI1F_3813_MONOMER or MetaCyc_GI1F_4245_MONOMER

313. MNXR49860_i, EC 2.8.1.-
   H(+) + S-adenosyl-L-homocysteine + 5'-deoxyadenosine + L-methionine zwitterion + an unsulfurated sulfur acceptor + 2-methylthio-N-6-isopentyl adenosine-37 tRNA <-> 2 S-adenosyl-L-methionine + N-6-isopentyl adenosine-37 tRNA + S-sulfanyl-[acceptor]  (intracellular)
   Genes: MetaCyc_GI1F_3561_MONOMER

314. MNXR20521_i, EC 2.1.1.101
   H(+) + S-adenosyl-L-homocysteine + tylosin <-> macrocin + S-adenosyl-L-methionine  (intracellular)
   Genes: MetaCyc_GI1F_1316_MONOMER

315. MNXR6043_i, EC 2.1.1.107
   S-adenosyl-L-homocysteine + precorrin-2(7-) <-> S-adenosyl-L-methionine + precorrin-1(8-)  (intracellular)
   Genes: MetaCyc_GI1F_500_MONOMER or MetaCyc_GI1F_541_MONOMER or MetaCyc_GI1F_813_MONOMER

316. S-adenosyl-L-methionine:uroporphyrinogen-III C-methyltransferase, EC 2.1.1.107
   H(+) + S-adenosyl-L-homocysteine + precorrin-1(8-) <-> S-adenosyl-L-methionine + uroporphyrinogen III(8-)  (intracellular)
   Genes: MetaCyc_GI1F_500_MONOMER or MetaCyc_GI1F_541_MONOMER or MetaCyc_GI1F_813_MONOMER

317. MNXR5286_i, EC 2.1.1.107
   H(+) + 2 S-adenosyl-L-homocysteine + precorrin-2(7-) <-> 2 S-adenosyl-L-methionine + uroporphyrinogen III(8-)  (intracellular)
   Genes: MetaCyc_GI1F_500_MONOMER or MetaCyc_GI1F_541_MONOMER or MetaCyc_GI1F_813_MONOMER

318. S-adenosyl-L-methionine:tRNA 5-methylaminomethyl-2-thiouridine methyltransferase, EC 2.1.1.61
   H(+) + S-adenosyl-L-homocysteine + tRNA containing 5-methylaminomethyl-2-thiouridylate <-> S-adenosyl-L-methionine + a tRNA containing 5-aminomethyl-2-thiouridine  (intracellular)
   Genes: MetaCyc_GI1F_3694_MONOMER

319. MNXR710_i, EC 2.1.1.163
   H(+) + S-adenosyl-L-homocysteine + menaquinol-8 <-> S-adenosyl-L-methionine + 2-demethylmenaquinol-8  (intracellular)
   Genes: MetaCyc_GI1F_548_MONOMER or MetaCyc_GI1F_2195_MONOMER

320. MNXR19361_i, EC 2.1.1.77
   H(+) + S-adenosyl-L-homocysteine + a protein L-β-isoaspartate α-methyl ester <-> S-adenosyl-L-methionine + a [protein]-L-β-isoaspartate  (intracellular)
   Genes: MetaCyc_GI1F_2469_MONOMER or MetaCyc_GI1F_3286_MONOMER or MetaCyc_GI1F_3358_MONOMER or MetaCyc_GI1F_1149_MONOMER or MetaCyc_GI1F_1851_MONOMER or MetaCyc_GI1F_2067_MONOMER or MetaCyc_GI1F_4536_MONOMER

321. S-adenosyl-L-methionine:fluoride adenosyltransferase, EC 2.5.1.63
   5'-deoxy-5'-fluoroadenosine + L-methionine zwitterion <-> S-adenosyl-L-methionine + fluoride  (intracellular)

322. MNXR63742_i
   H(+) + S-adenosyl-L-homocysteine + tacrolimus (anhydrous) <-> 31-O-desmethylFK-506 + S-adenosyl-L-methionine  (intracellular)
   Genes: MetaCyc_GI1F_1320_MONOMER or MetaCyc_GI1F_1322_MONOMER or MetaCyc_GI1F_1324_MONOMER or MetaCyc_GI1F_1328_MONOMER or MetaCyc_GI1F_4118_MONOMER

323. S-adenosyl-L-methionine:chloride adenosyltransferase, EC 2.5.1.94
   5'-chloro-5'-deoxyadenosine + L-methionine zwitterion <-> S-adenosyl-L-methionine + Cl(-)  (intracellular)
   Genes: MetaCyc_GI1F_1941_MONOMER

324. MNXR1632_i, EC 2.1.1.64
   H(+) + S-adenosyl-L-homocysteine + ubiquinol-8 <-> S-adenosyl-L-methionine + 3-demethylubiquinol-8  (intracellular)
   Genes: MetaCyc_GI1F_2948_MONOMER

325. RXN-13826
   precorrin-7: C44H52N4O14 + S-adenosyl-L-methionine <-> precorrin-8X(7-) + S-adenosyl-L-homocysteine + 2 H(+)  (intracellular)
   Genes: MetaCyc_GI1F_3014_MONOMER

326. RXN-13824
   precorrin-6B + S-adenosyl-L-methionine <-> precorrin-7: C44H52N4O14 + S-adenosyl-L-homocysteine + CO(2) + 3 H(+)  (intracellular)
   Genes: MetaCyc_GI1F_3014_MONOMER

327. MNXR36765_i, EC 2.1.1.131
   2 H(+) + precorrin-4(8-) + S-adenosyl-L-homocysteine <-> S-adenosyl-L-methionine + precorrin-3B  (intracellular)
   Genes: MetaCyc_GI1F_1552_MONOMER

328. MNXR37261_i, EC 1.14.13.83
   H2O + NAD(+) + precorrin-3B <-> H(+) + NADH(2-) + precorrin-3A(7-) + dioxygen  (intracellular)

329. MNXR23091_i, EC 1.2.1.-
   2 H2O + L-1-piperideine-6-carboxylate + NAD(+) <-> H(+) + NADH(2-) + L-2-aminoadipate  (intracellular)

330. MNXR22348_i
   NADH(2-) + H2O <-> (6S)-6beta-hydroxy-1,4,5,6-tetrahydronicotinamide adenine dinucleotide  (intracellular)

331. MNXR22349_i
   NADH(2-) + H2O <-> (6R)-6beta-hydroxy-1,4,5,6-tetrahydronicotinamide adenine dinucleotide  (intracellular)

332. MNXR64148_i, EC 1.2.1.-
   H2O + fatty aldehyde + NAD(+) <-> 2 H(+) + NADH(2-) + a straight chain 2,3,4-saturated fatty acid  (intracellular)
   Genes: MetaCyc_GI1F_2818_MONOMER or MetaCyc_GI1F_2978_MONOMER

333. MNXR64149_i, EC 6.2.1.-
   diphosphate(3-) + AMP + a straight chain 2,3,4-saturated fatty acyl CoA <-> CoA + ATP + a straight chain 2,3,4-saturated fatty acid  (intracellular)
   Genes: MetaCyc_GI1F_1840_MONOMER

334. MNXR20704_i, EC 1.2.1.3
   H2O + octanal + NAD(+) <-> 2 H(+) + NADH(2-) + octanoate  (intracellular)
   Genes: MetaCyc_GI1F_1058_MONOMER or MetaCyc_GI1F_3876_MONOMER or MetaCyc_GI1F_2818_MONOMER or MetaCyc_GI1F_2978_MONOMER

335. RXN66-479
   phytenal: C20H38O + NAD(+) + H2O <-> phytenate: C20H37O2 + NADH(2-) + 2 H(+)  (intracellular)
   Genes: MetaCyc_GI1F_2818_MONOMER or MetaCyc_GI1F_2978_MONOMER

336. MNXR62414_i, EC 1.2.1.3
   2 H(+) + NADH(2-) + (2-trans-6-trans)-farnesoate <-> (2E,6E)-farnesal + H2O + NAD(+)  (intracellular)

337. MNXR64144_i, EC 1.2.1.-
   H2O + fatty aldehyde + NAD(+) <-> 2 H(+) + NADH(2-) + a 2,3,4-saturated fatty acid  (intracellular)

338. MNXR64197_i, EC 3.1.2.2
   H2O + a 2,3,4-saturated fatty acyl CoA <-> H(+) + CoA + a 2,3,4-saturated fatty acid  (intracellular)

339. MNXR61858_i, EC 6.2.1.3
   diphosphate(3-) + AMP + a 2,3,4-saturated fatty acyl CoA <-> CoA + ATP + a 2,3,4-saturated fatty acid  (intracellular)
   Genes: MetaCyc_GI1F_1840_MONOMER

340. MNXR24001_i, EC 1.2.1.3
   H2O + NAD(+) + 3-dimethylsulfoniopropionaldehyde <-> 2 H(+) + NADH(2-) + S,S-dimethyl-beta-propiothetin  (intracellular)
   Genes: MetaCyc_GI1F_2818_MONOMER or MetaCyc_GI1F_2978_MONOMER

341. RXN66-478
   phytol + NAD(+) <-> phytenal: C20H38O + NADH(2-) + H(+)  (intracellular)

342. MNXR22555_i, EC 1.2.1.3
   H2O + D-glyceraldehyde 3-phosphate + NAD(+) <-> 2 H(+) + NADH(2-) + 3-phospho-D-glycerate  (intracellular)
   Genes: MetaCyc_GI1F_2818_MONOMER or MetaCyc_GI1F_2978_MONOMER

343. MNXR21056_i
   H(+) + CMP + phosphate + 2-phosphono-formylglycerate <-> 3-phospho-D-glycerate + H2O + CMP-5'-phosphonoformate  (intracellular)

344. 3-methyl-2-oxobutanoate:NAD+ oxidoreductase (CoA-mehtylpropanoylating), EC 1.2.1.25
   CoA + 3-methyl-2-oxobutanoate + NAD(+) <-> NADH(2-) + CO(2) + isobutyryl-CoA  (intracellular)
   Genes: MetaCyc_GI1F_58_MONOMER

345. formate:acceptor oxidoreductase, EC 1.1.99.33
   H(+) + formate + an oxidized electron acceptor <-> CO(2) + AH2  (intracellular)
   Genes: MetaCyc_GI1F_2956_MONOMER

346. MNXR62455_i
   AH2 + 3-(cyclohexa-1,3-dien-1-yl)-2-oxopropanoate <-> an oxidized electron acceptor + 3-[(1S)-cyclohex-3-en-1-yl)]-2-oxopropanoate  (intracellular)

347. MNXR62454_i
   AH2 + prephenate <-> dehydroprephenate + an oxidized electron acceptor  (intracellular)

348. MNXR21674_i
   H(+) + dehydroprephenate <-> CO(2) + H2O + 3-(cyclohexa-1,3-dien-1-yl)-2-oxopropanoate  (intracellular)

349. MNXR62608_i, EC 4.1.1.32
   CO(2) + phosphoenolpyruvate + IDP <-> ITP(3-) + oxaloacetate  (intracellular)
   Genes: MetaCyc_GI1F_3948_MONOMER

350. MNXR61478_i, EC 2.3.3.5
   H2O + oxaloacetate + propanoyl-CoA <-> H(+) + CoA + (2S,3S)-2-methylcitrate(3-)  (intracellular)
   Genes: MetaCyc_GI1F_84_MONOMER

351. MNXR33677_i, EC 4.2.1.79
   (Z)-but-2-ene-1,2,3-tricarboxylate + H2O <-> (2S,3S)-2-methylcitrate(3-)  (intracellular)
   Genes: MetaCyc_GI1F_2690_MONOMER

352. MNXR20228_i, EC 4.1.3.34
   oxaloacetate + a [citrate-lyase] (acetyl form) <-> a [citrate-lyase] (citryl form)  (intracellular)
   Genes: MetaCyc_GI1F_3718_MONOMER or MetaCyc_GI1F_2199_MONOMER or MetaCyc_GI1F_2838_MONOMER

353. MNXR20229_i, EC 2.8.3.10
   citrate + a [citrate-lyase] (acetyl form) <-> a [citrate-lyase] (citryl form) + acetate  (intracellular)
   Genes: MetaCyc_GI1F_3718_MONOMER or MetaCyc_GI1F_2199_MONOMER or MetaCyc_GI1F_2838_MONOMER

354. MNXR20224_i, EC 6.2.1.22
   acetate + ATP + a [citrate-lyase] (thiol form) <-> diphosphate(3-) + AMP + a [citrate-lyase] (acetyl form)  (intracellular)

355. MNXR19391_i, EC 2.3.1.49
   S-acetylphosphopantotheine(2-) + a [citrate-lyase] (thiol form) <-> D-pantetheine 4'-phosphate + a [citrate-lyase] (acetyl form)  (intracellular)

356. MNXR20227_i, EC 3.1.2.16
   6 H2O + a [citrate-lyase] (acetyl form) <-> 6 acetate + a [citrate-lyase] (thiol form)  (intracellular)

357. O-acetyl-L-homoserine:methanethiol 3-amino-3-carboxypropyltransferase, EC 2.5.1.49, 4.2.99.10
   H(+) + acetate + L-methionine zwitterion <-> methanethiol + O-acetyl-L-homoserine zwitterion  (intracellular)
   Genes: MetaCyc_GI1F_2864_MONOMER

358. RXN-14007
   1-methylthio-xylulose 5-phosphate: C6H11O7PS + 2 H(+) <-> 1-deoxy-D-xylulose 5-phosphate(2-) + methanethiol  (intracellular)

359. R07464
   4-methyl-5-(2-phosphonatooxyethyl)thiazole(2-) <-> C15815 + 1-deoxy-D-xylulose 5-phosphate(2-) + L-tyrosine zwitterion  (intracellular)
   Genes: Francci3_3076 or Francci3_3075

360. R07465
   2-iminoacetate + C15815 + L-tyrosine zwitterion <-> 4-methyl-5-(2-phosphonatooxyethyl)thiazole(2-)  (intracellular)
   Genes: Francci3_3076

361. MNXR26404_i, EC 1.14.18.1
   dioxygen + L-tyrosine zwitterion <-> L-dopaquinone zwitterion + H2O  (intracellular)
   Genes: MetaCyc_GI1F_242_MONOMER

362. MNXR57578_i, EC 4.1.99.19
   2 H(+) + 2-iminoacetate + 5'-deoxyadenosine + L-methionine zwitterion + 4-methylphenol + an oxidized electron acceptor <-> S-adenosyl-L-methionine + AH2 + L-tyrosine zwitterion  (intracellular)
   Genes: MetaCyc_GI1F_3111_MONOMER

363. MNXR62255_i
   2 H(+) + ascorbate + an oxidized electron acceptor <-> AH2 + Ascorbate radical  (intracellular)

364. MNXR63289_i
   H(+) + 2-acetyllactate + an oxidized electron acceptor <-> CO(2) + butane-2,3-dione + AH2  (intracellular)

365. MNXR63994_i
   AH2 + (S)-DNPA <-> 5-Deoxodihydrokalafungin + an oxidized electron acceptor  (intracellular)

366. donor:hydrogen-peroxide oxidoreductase, EC 1.11.1.16, 1.11.1.21, 1.11.1.7
   2 H2O + an oxidized electron acceptor <-> hydrogen peroxide + AH2  (intracellular)
   Genes: MetaCyc_GI1F_1950_MONOMER

367. MNXR58323_i, EC 1.14.19.-, 1.14.19.6
   2 H2O + linoleate + an oxidized electron acceptor <-> AH2 + oleate + dioxygen  (intracellular)
   Genes: MetaCyc_GI1F_316_MONOMER

368. D-amino-acid:(acceptor) oxidoreductase (deaminating), EC 1.4.99.1
   H2O + a D-amino acid + an oxidized electron acceptor <-> H(+) + NH4(+) + AH2 + a 2-oxocarboxylate  (intracellular)
   Genes: MetaCyc_GI1F_3513_MONOMER

369. Chlorite:acceptor oxidoreductase, EC 1.97.1.1
   H(+) + H2O + chlorite + an oxidized electron acceptor <-> AH2 + chlorate  (intracellular)

370. MNXR62191_i, EC 1.14.99.-
   2 H2O + spheroidene + an oxidized electron acceptor <-> AH2 + dioxygen + methoxyneurosporene  (intracellular)
   Genes: MetaCyc_GI1F_1421_MONOMER

371. MNXR62190_i, EC 1.14.99.-
   2 H2O + demethylspheroidene + an oxidized electron acceptor <-> AH2 + 1-hydroxyneurosporene + dioxygen  (intracellular)
   Genes: MetaCyc_GI1F_1421_MONOMER

372. MNXR19333_i, EC 1.13.12.16
   nitroethane + dioxygen <-> nitrite + acetaldehyde + MNXM9214_i  (intracellular)
   Genes: MetaCyc_GI1F_2963_MONOMER

373. fluoroacetaldehyde:L-threonine aldehydetransferase, EC 2.2.1.8
   4-fluoro-L-threonine zwitterion + acetaldehyde <-> L-threonine zwitterion + fluoroacetaldehyde  (intracellular)
   Genes: MetaCyc_GI1F_641_MONOMER

374. MNXR1047_i, EC 1.11.1.6
   2 H2O + acetaldehyde <-> hydrogen peroxide + ethanol  (intracellular)
   Genes: MetaCyc_GI1F_1950_MONOMER or MetaCyc_GI1F_2983_MONOMER

375. MNXR23435_i, EC 3.1.3.1
   ethanol + phosphate <-> ethyl phosphate(2-) + H2O  (intracellular)
   Genes: MetaCyc_GI1F_1030_MONOMER

376. MNXR9226_i, EC 3.7.1.12
   H2O + cobalt-precorrin-5A <-> H(+) + cobalt-precorrin-5B + acetaldehyde  (intracellular)

377. MNXR9218_i, EC 2.1.1.195
   2 H(+) + S-adenosyl-L-homocysteine + cobalt-precorrin-6A <-> S-adenosyl-L-methionine + cobalt-precorrin-5B  (intracellular)

378. MNXR57577_i, EC 4.1.99.17
   3 H(+) + 5'-deoxyadenosine + formate + L-methionine zwitterion + 4-amino-2-methyl-5-phosphonatomethylpyrimidine(2-) + carbon monoxide <-> S-adenosyl-L-methionine + 5-amino-1-(5-phosphonato-D-ribosyl)imidazol-3-ium  (intracellular)
   Genes: MetaCyc_GI1F_393_MONOMER

379. MNXR49698_i, EC 2.1.1.-
   S-adenosyl-L-homocysteine + a methylated methyl acceptor <-> S-adenosyl-L-methionine + a demethylated methyl acceptor  (intracellular)

380. S-Adenosyl-L-methionine:unsaturated-phospholipid methyltransferase (cyclizing), EC 2.1.1.79
   H(+) + S-adenosyl-L-homocysteine + a phospholipid cyclopropane fatty acid <-> a phospholipid olefinic fatty acid + S-adenosyl-L-methionine  (intracellular)
   Genes: MetaCyc_GI1F_1958_MONOMER or MetaCyc_GI1F_1636_MONOMER or MetaCyc_GI1F_2904_MONOMER

381. MNXR24116_i
   H(+) + S-adenosyl-L-homocysteine + a [protein]-N5-methyl-L-glutamine <-> S-adenosyl-L-methionine + a [protein]-L-glutamine  (intracellular)
   Genes: MetaCyc_GI1F_241_MONOMER or MetaCyc_GI1F_3767_MONOMER

382. MNXR62389_i, EC 2.1.1.197
   S-adenosyl-L-homocysteine + malonyl-CoA methyl ester <-> S-adenosyl-L-methionine + malonyl-CoA  (intracellular)

383. MNXR63796_i, EC 2.3.1.41
   H(+) + a dodecanoyl-[acp] + malonyl-CoA <-> CoA + CO(2) + a 3-oxo-myristoyl-[acp]  (intracellular)
   Genes: MetaCyc_GI1F_944_MONOMER or MetaCyc_GI1F_945_MONOMER or MetaCyc_GI1F_2010_MONOMER or MetaCyc_GI1F_2630_MONOMER or MetaCyc_GI1F_2884_MONOMER or MetaCyc_GI1F_2885_MONOMER or MetaCyc_GI1F_2965_MONOMER or MetaCyc_GI1F_3015_MONOMER or MetaCyc_GI1F_4157_MONOMER or MetaCyc_GI1F_4158_MONOMER or MetaCyc_GI1F_4206_MONOMER or MetaCyc_GI1F_1008_MONOMER or MetaCyc_GI1F_1966_MONOMER or MetaCyc_GI1F_2123_MONOMER or MetaCyc_GI1F_2125_MONOMER or MetaCyc_GI1F_3016_MONOMER or MetaCyc_GI1F_3525_MONOMER or MetaCyc_GI1F_3527_MONOMER

384. MNXR23878_i, EC 1.1.1.100
   H(+) + NADPH + a 3-oxo-myristoyl-[acp] <-> NADP(+) + an (3R)-3-hydroxymyristoyl-[acp]  (intracellular)

385. MNXR23879_i, EC 4.2.1.59
   H2O + a trans tetradec-2-enoyl-[acp] <-> an (3R)-3-hydroxymyristoyl-[acp]  (intracellular)
   Genes: MetaCyc_GI1F_3016_MONOMER

386. MNXR23861_i, EC 1.1.1.100
   H(+) + NADPH + an acetoacetyl-[acp] <-> NADP(+) + a (R)-3-hydroxybutanoyl-[acp]  (intracellular)
   Genes: MetaCyc_GI1F_1929_MONOMER or MetaCyc_GI1F_2152_MONOMER or MetaCyc_GI1F_3016_MONOMER

387. MNXR20006_i, EC 4.2.1.59
   H2O + a crotonyl-[acp] <-> a (R)-3-hydroxybutanoyl-[acp]  (intracellular)
   Genes: MetaCyc_GI1F_3016_MONOMER

388. RXN3O-5293
   a stearoyl-[acp] + NADP(+) <-> a trans-octadec-2-enoyl-[acp] + NADPH + H(+)  (intracellular)
   Genes: MetaCyc_GI1F_3016_MONOMER

389. MNXR23934_i, EC 1.3.1.9
   H(+) + NADH(2-) + a trans-octadec-2-enoyl-[acp] <-> a stearoyl-[acp] + NAD(+)  (intracellular)

390. RXN3O-5304
   a stearoyl-[acp] + CoA <-> stearoyl-CoA(4-) + holo-[acyl-carrier protein]  (intracellular)
   Genes: MetaCyc_GI1F_3016_MONOMER

391. MNXR37880_i, EC 2.3.1.41
   CO(2) + a 3-oxo-hexanoyl-[acp] + holo-[acyl-carrier protein] <-> a butyryl-[acp] + a malonyl-[acp]  (intracellular)
   Genes: MetaCyc_GI1F_1008_MONOMER or MetaCyc_GI1F_1966_MONOMER or MetaCyc_GI1F_2123_MONOMER or MetaCyc_GI1F_2125_MONOMER or MetaCyc_GI1F_3525_MONOMER or MetaCyc_GI1F_3527_MONOMER

392. MNXR23862_i, EC 1.3.1.39
   H(+) + NADPH + a crotonyl-[acp] <-> NADP(+) + a butyryl-[acp]  (intracellular)
   Genes: MetaCyc_GI1F_3016_MONOMER

393. MNXR63792_i, EC 2.3.1.41
   H(+) + a butyryl-[acp] + malonyl-CoA <-> CoA + CO(2) + a 3-oxo-hexanoyl-[acp]  (intracellular)
   Genes: MetaCyc_GI1F_944_MONOMER or MetaCyc_GI1F_945_MONOMER or MetaCyc_GI1F_2010_MONOMER or MetaCyc_GI1F_2630_MONOMER or MetaCyc_GI1F_2884_MONOMER or MetaCyc_GI1F_2885_MONOMER or MetaCyc_GI1F_2965_MONOMER or MetaCyc_GI1F_3015_MONOMER or MetaCyc_GI1F_4157_MONOMER or MetaCyc_GI1F_4158_MONOMER or MetaCyc_GI1F_4206_MONOMER or MetaCyc_GI1F_1008_MONOMER or MetaCyc_GI1F_1966_MONOMER or MetaCyc_GI1F_2123_MONOMER or MetaCyc_GI1F_2125_MONOMER or MetaCyc_GI1F_3016_MONOMER or MetaCyc_GI1F_3525_MONOMER or MetaCyc_GI1F_3527_MONOMER

394. MNXR23864_i, EC 1.1.1.100
   H(+) + NADPH + a 3-oxo-hexanoyl-[acp] <-> an (R)-3-hydroxyhexanoyl-[acp] + NADP(+)  (intracellular)
   Genes: MetaCyc_GI1F_1929_MONOMER or MetaCyc_GI1F_2152_MONOMER or MetaCyc_GI1F_3016_MONOMER

395. MNXR23865_i, EC 4.2.1.59
   H2O + a trans hex-2-enoyl-[acp] <-> an (R)-3-hydroxyhexanoyl-[acp]  (intracellular)

396. squalene synthase, EC 2.5.1.21
   H(+) + 2 Farnesyl diphosphate + NADPH <-> 2 diphosphate(3-) + squalene + NADP(+)  (intracellular)
   Genes: MetaCyc_GI1F_836_MONOMER or MetaCyc_GI1F_837_MONOMER

397. MNXR23880_i, EC 1.3.1.39
   H(+) + NADPH + a trans tetradec-2-enoyl-[acp] <-> NADP(+) + a myristoyl-[acp]  (intracellular)
   Genes: MetaCyc_GI1F_3016_MONOMER

398. MNXR63797_i, EC 2.3.1.41
   H(+) + a myristoyl-[acp] + malonyl-CoA <-> CoA + CO(2) + a 3-oxo-palmitoyl-[acp]  (intracellular)
   Genes: MetaCyc_GI1F_944_MONOMER or MetaCyc_GI1F_945_MONOMER or MetaCyc_GI1F_2010_MONOMER or MetaCyc_GI1F_2630_MONOMER or MetaCyc_GI1F_2884_MONOMER or MetaCyc_GI1F_2885_MONOMER or MetaCyc_GI1F_2965_MONOMER or MetaCyc_GI1F_3015_MONOMER or MetaCyc_GI1F_4157_MONOMER or MetaCyc_GI1F_4158_MONOMER or MetaCyc_GI1F_4206_MONOMER or MetaCyc_GI1F_1008_MONOMER or MetaCyc_GI1F_1966_MONOMER or MetaCyc_GI1F_2123_MONOMER or MetaCyc_GI1F_2125_MONOMER or MetaCyc_GI1F_3016_MONOMER or MetaCyc_GI1F_3525_MONOMER or MetaCyc_GI1F_3527_MONOMER